Pathway: Cornified envelope formation - Flavobacterium psychrophilum FPG3
KEGG pathway fpo04382
Organism: Flavobacterium psychrophilum FPG3 (Prokaryotes > Bacteria > Bacteroidota > Flavobacterium)
Projected from a reference pathway through KEGG orthologs, so not all of it need apply to this organism.
Only part of this genome's gene assignments is listed here.
Class: Organismal Systems > Development and regeneration

Genes
  FPG3_11635: histidine ammonia-lyase [K01745; EC 4.3.1.3]
